665950.0 (lanl/friendlyNets): Exchange and demand reactions
Organism: Lachnospiraceae bacterium 3_1_46FAA
86 reactions.

Boundary reactions, extracellular space, both ways: Galactose; Pb; L-alanylglycine; ala-L-Thr-L; ala-L-glu-L; Salicin; L-Proline; Na+; Cd2+; GLUM; D-Fructose; L-Glutamate; Cu2+; L-Leucine; D-Mannitol; H+; chromate; Cys-Gly; NH3; Maltose; K+; Gly-Met; Phosphate; Zn2+; ala-L-asp-L; Sucrose; Dulcose; Gly-Phe; Spermidine; N-Acetyl-D-glucosamine; L-Alanine; Gly-Cys; Ursin; Putrescine; Gly-Gln; Riboflavin; L-Arabinose; Amylotriose; Sorbitol; D-Alanine; D-Mannose; Fe2+; BET; Formate; Gly-Tyr; Co2+; Hg2+; Ala-Leu; gly-asp-L; D-Glucose; TRHL; gly-pro-L; Maltohexaose; Gly-Leu; L-Isoleucine; BIOT; gly-glu-L; Ala-Gln; Uracil; met-L-ala-L; L-Valine; gly-asn-L; Ala-His; Cl-; H2O; Mg; fe3; CO2.

Boundary reactions, cytosol, leaves the system: Biomass; glycogen(n-1); S-Adenosyl-4-methylthio-2-oxobutanoate.

Boundary reactions, extracellular space, enters the system: Thiamin; Mn2+; Folate; AMP; GSH; Ca2+; GTP; 8-Amino-7-oxononanoate; Heme; Dephospho-CoA; Deoxyguanosine; S-Adenosyl-L-methionine; 1,2-Diacyl-sn-glycerol dioctadecanoyl; fructoselysine.

Boundary reactions, extracellular space, leaves the system: 7-8-Diaminononanoate.